Fatty acid degradation in Clostridium thermocellum (strain DSM 1313 / LMG 6656 / LQ8)
Subsystem of Path2Models BMID000000142707, a genome-scale metabolic model of Clostridium thermocellum (strain DSM 1313 / LMG 6656 / LQ8). It holds 2 reactions and 2 genes.
The model assigns no subsystems; reactions are grouped by the KEGG pathway of their KEGG reaction, so a group may be only a fragment of its pathway. Arrows are two-way because the pipeline did not curate directions.

1. primary_alcohol:NAD+ oxidoreductase (MNXR5765_i), EC 1.1.1.1, 1.1.1.71
   H(+) + NADH(2-) + aldehyde <=> NAD(+) + a primary alcohol  (intracellular)
   Genes: Clo1313_1798

2. Palmitate:CoA ligase (AMP-forming) (MNXR2003_i), EC 6.2.1.12, 6.2.1.3
   diphosphate(3-) + AMP + palmitoyl-CoA <=> palmitate + CoA + ATP  (intracellular)
   Genes: Clo1313_1024

Genes: Clo1313_1798, Clo1313_1024